# Amino sugar and nucleotide sugar metabolism - Histophilus somni 129PT
KEGG pathway hso00520
Organism: Histophilus somni 129PT (Prokaryotes > Bacteria > other Gammaproteobacteria > Histophilus)
Projected from a reference pathway through KEGG orthologs, so not all of it need apply to this organism.
Class: Metabolism > Carbohydrate metabolism

## UDP-MurNAc biosynthesis, Fru-6P => UDP-MurNAc (module M00995, complete in this genome)
(1) D-Fructose 6-phosphate => D-Glucosamine 6-phosphate. L-Glutamine + D-Fructose 6-phosphate <=> L-Glutamate + D-Glucosamine 6-phosphate (R00768, EC 2.6.1.16). Catalysed by glutamine---fructose-6-phosphate transaminase (isomerizing): glmS (HS_1536).
(2) D-Glucosamine 6-phosphate <=> alpha-D-Glucosamine 1-phosphate. alpha-D-Glucosamine 1-phosphate <=> D-Glucosamine 6-phosphate (R02060, EC 5.4.2.10). Catalysed by phosphoglucosamine mutase: glmM (HS_0730).
(3) alpha-D-Glucosamine 1-phosphate => N-Acetyl-alpha-D-glucosamine 1-phosphate. Acetyl-CoA + alpha-D-Glucosamine 1-phosphate <=> CoA + N-Acetyl-alpha-D-glucosamine 1-phosphate (R05332, EC 2.3.1.157). Catalysed by bifunctional UDP-N-acetylglucosamine pyrophosphorylase / glucosamine-1-phosphate N-acetyltransferase: glmU (HS_0333).
(4) N-Acetyl-alpha-D-glucosamine 1-phosphate => UDP-N-acetyl-alpha-D-glucosamine. UTP + N-Acetyl-alpha-D-glucosamine 1-phosphate <=> Diphosphate + UDP-N-acetyl-alpha-D-glucosamine (R00416, EC 2.7.7.23). Catalysed by bifunctional UDP-N-acetylglucosamine pyrophosphorylase / glucosamine-1-phosphate N-acetyltransferase: glmU.
(5) UDP-N-acetyl-alpha-D-glucosamine => UDP-N-acetyl-3-(1-carboxyvinyl)-D-glucosamine. Phosphoenolpyruvate + UDP-N-acetyl-alpha-D-glucosamine <=> UDP-N-acetyl-3-(1-carboxyvinyl)-D-glucosamine + Orthophosphate (R00660, EC 2.5.1.7). Catalysed by UDP-N-acetylglucosamine 1-carboxyvinyltransferase: murZ (HS_1167).
(6) UDP-N-acetyl-3-(1-carboxyvinyl)-D-glucosamine => UDP-N-acetylmuramate. UDP-N-acetylmuramate + NAD+ <=> UDP-N-acetyl-3-(1-carboxyvinyl)-D-glucosamine + NADH + H+ (R03191, EC 1.3.1.98). Catalysed by UDP-N-acetylmuramate dehydrogenase: murB (HS_1511). Alternatively: UDP-N-acetylmuramate + NADP+ <=> UDP-N-acetyl-3-(1-carboxyvinyl)-D-glucosamine + NADPH + H+ (R03192, EC 1.3.1.98). Catalysed by UDP-N-acetylmuramate dehydrogenase: murB.

## GDP-Man biosynthesis, Fru-6P => GDP-Man (module M01000, partly present)
(1) D-Fructose 6-phosphate <=> D-Mannose 6-phosphate. D-Mannose 6-phosphate <=> D-Fructose 6-phosphate (R00772, EC 5.3.1.8). Catalysed by mannose-6-phosphate isomerase: pmi (HS_0605).
(2) D-Mannose 6-phosphate <=> D-Mannose 1-phosphate (R01818, EC 5.4.2.8). Catalysed by phosphomannomutase: manB (HS_1118), manB (HS_1670).
(3) D-Mannose 1-phosphate <=> GDP-mannose. Reaction R00885. No gene is listed for this step.

## Further reactions
* 1,6-Anhydro-N-acetyl-beta-muramate => N-Acetylmuramic acid 6-phosphate. ATP + 1,6-Anhydro-N-acetyl-beta-muramate + H2O <=> ADP + N-Acetylmuramic acid 6-phosphate (R12755, EC 2.7.1.170). Catalysed by anhydro-N-acetylmuramic acid kinase: HS_0334.
* D-Glucose 1-phosphate <=> UDP-glucose. UTP + D-Glucose 1-phosphate <=> Diphosphate + UDP-glucose (R00289, EC 2.7.7.9). Catalysed by UTP--glucose-1-phosphate uridylyltransferase: galU (HS_1117).
* N-Acetyl-D-glucosamine => N-Acetyl-D-glucosamine 6-phosphate. ATP + N-Acetyl-D-glucosamine <=> ADP + N-Acetyl-D-glucosamine 6-phosphate (R01201, EC 2.7.1.59). Catalysed by N-acetylglucosamine kinase: HS_1041.
* UDP-glucose <=> UDP-alpha-D-galactose (R00291, EC 5.1.3.2). Catalysed by UDP-glucose 4-epimerase: galE (HS_0789).
* D-Glucosamine 6-phosphate => D-Fructose 6-phosphate. D-Glucosamine 6-phosphate + H2O <=> D-Fructose 6-phosphate + Ammonia (R00765, EC 3.5.99.6). Catalysed by glucosamine-6-phosphate deaminase: nagB (HS_1027).
* N-Acetyl-D-mannosamine => N-Acetyl-D-mannosamine 6-phosphate. ATP + N-Acetyl-D-mannosamine <=> ADP + N-Acetyl-D-mannosamine 6-phosphate (R02705, EC 2.7.1.60). Catalysed by N-acylmannosamine kinase: nanK (HS_0698).
* N-Acetyl-D-mannosamine 6-phosphate <=> N-Acetyl-D-glucosamine 6-phosphate. N-Acetyl-D-glucosamine 6-phosphate <=> N-Acetyl-D-mannosamine 6-phosphate (R02087, EC 5.1.3.9). Catalysed by N-acylglucosamine-6-phosphate 2-epimerase: nanE (HS_0699).
* N-Acetyl-D-glucosamine 6-phosphate => D-Glucosamine 6-phosphate. N-Acetyl-D-glucosamine 6-phosphate + H2O <=> D-Glucosamine 6-phosphate + Acetate (R02059, EC 3.5.1.25). Catalysed by N-acetylglucosamine-6-phosphate deacetylase: nagA (HS_1026).
* N-Acetyl-D-glucosamine => N-Acetyl-D-glucosamine 6-phosphate. Protein N(pi)-phospho-L-histidine + N-Acetyl-D-glucosamine <=> Protein histidine + N-Acetyl-D-glucosamine 6-phosphate (R05199, EC 2.7.1.193). Catalysed by sugar PTS system EIIA component: crr (HS_1096).
* Chitobiose => N-Acetyl-D-glucosamine. Chitobiose + H2O <=> 2 N-Acetyl-D-glucosamine (R00022, EC 3.2.1.52). Catalysed by beta-N-acetylhexosaminidase: nagZ (HS_1132), HS_1600.
* N-Acetylmuramic acid 6-phosphate <=> N-Acetyl-D-glucosamine 6-phosphate. (R)-Lactate + N-Acetyl-D-glucosamine 6-phosphate <=> N-Acetylmuramic acid 6-phosphate + H2O (R08555, EC 4.2.1.126). Catalysed by N-acetylmuramic acid 6-phosphate etherase: murQ (HS_0335).
* N-Acetylmuramate => N-Acetylmuramic acid 6-phosphate. N-Acetylmuramate + Protein N(pi)-phospho-L-histidine <=> N-Acetylmuramic acid 6-phosphate + Protein histidine (R08559, EC 2.7.1.192). Catalysed by sugar PTS system EIIA component: crr.
* alpha-D-Glucose 6-phosphate <=> beta-D-Fructose 6-phosphate (R02740, EC 5.3.1.9). Catalysed by glucose-6-phosphate isomerase: pgi (HS_0938).
* alpha-D-Glucose 6-phosphate <=> D-Fructose 6-phosphate (R13199, EC 5.3.1.9). Catalysed by glucose-6-phosphate isomerase: pgi.
* D-Glucose 1-phosphate <=> ADP-glucose. ATP + D-Glucose 1-phosphate <=> Diphosphate + ADP-glucose (R00948, EC 2.7.7.27). Catalysed by glucose-1-phosphate adenylyltransferase: glgC (HS_0887).
* D-Mannose => D-Mannose 6-phosphate. Protein N(pi)-phospho-L-histidine + D-Mannose <=> Protein histidine + D-Mannose 6-phosphate (R02630, EC 2.7.1.191). Catalysed by mannose PTS system EIIA component: manX (HS_0609); mannose PTS system EIIC component: manY (HS_0608); mannose PTS system EIID component: manZ (HS_0607).
* D-Fructose => D-Fructose 6-phosphate. ATP + D-Fructose <=> ADP + D-Fructose 6-phosphate (R00760, EC 2.7.1.4). Catalysed by fructokinase: HS_1253.
* D-Glucose => alpha-D-Glucose 6-phosphate. Protein N(pi)-phospho-L-histidine + D-Glucose <=> Protein histidine + alpha-D-Glucose 6-phosphate (R02738, EC 2.7.1.199). Catalysed by sugar PTS system EIIA component: crr.

## Other genes on the map
* nanA (HS_0695): N-acetylneuraminate lyase [K01639; EC 4.1.3.3]

## Compounds on the reference map, across all species
UDP-glucose; D-Glucose; UDP-N-acetyl-alpha-D-glucosamine; UDP-alpha-D-galactose; D-Fructose 6-phosphate; D-Fructose; GDP-mannose; D-Glucose 1-phosphate; CMP-N-acetylneuraminate; N-Acetyl-D-glucosamine; D-Mannose; UDP-glucuronate; D-Xylose; UDP-D-xylose; D-Glucuronate; UDP-N-acetyl-D-galactosamine; D-Arabinose; L-Arabinose; alpha-D-Glucose; N-Acetylneuraminate; D-Mannose 6-phosphate; GDP-L-fucose; D-Glucosamine; D-Galacturonate; D-Glucosamine 6-phosphate; N-Acetyl-D-glucosamine 6-phosphate; GDP-glucose; alpha-D-Galactose 1-phosphate; Chitin; ADP-glucose; CDP-glucose; UDP-D-galacturonate; D-Mannose 1-phosphate; N-Acetyl-D-mannosamine; alpha-D-Glucose 6-phosphate; Pectin; Chitosan; UDP-L-arabinose; GDP-D-mannuronate; alpha-D-Galactose; Ferricytochrome b5; Ferrocytochrome b5; L-Fucose; UDP-N-acetylmuramate; N-Acetyl-D-galactosamine; UDP-N-acetyl-D-mannosamine; CDP-4-dehydro-6-deoxy-D-glucose; GDP-4-dehydro-6-deoxy-D-mannose; UDP-apiose; Chitobiose; CDP-abequose; UDP-L-rhamnose; GDP-L-galactose; 1,4-beta-D-Xylan; Arabinan; N-Acetylmuramate; GDP-6-deoxy-D-talose; L-Fucose 1-phosphate; GDP-6-deoxy-D-mannose; N-Glycoloyl-neuraminate; CDP-3,6-dideoxy-D-glucose; CDP-3,6-dideoxy-D-mannose; CMP-N-glycoloylneuraminate; UDP-alpha-D-galactofuranose; beta-L-Arabinose 1-phosphate; 1-Phospho-alpha-D-galacturonate; UDP-4-dehydro-6-deoxy-D-glucose; N-Acetyl-D-mannosamine 6-phosphate; CDP-4-dehydro-3,6-dideoxy-D-glucose; N-Acetyl-alpha-D-glucosamine 1-phosphate; UDP-N-acetyl-2-amino-2-deoxy-D-glucuronate; UDP-2-acetamido-4-dehydro-2,6-dideoxyglucose; UDP-2-acetamido-4-amino-2,4,6-trideoxy-alpha-D-glucose; UDP-N-acetyl-3-(1-carboxyvinyl)-D-glucosamine; D-Glucuronate 1-phosphate; D-Glucosaminide; alpha-D-Glucosamine 1-phosphate; UDP-N-acetyl-D-mannosaminouronate; N-Acetylneuraminate 9-phosphate; D-Galactosamine 6-phosphate; UDP-6-sulfoquinovose; UDP-N-acetyl-D-galactosaminuronic acid; GDP-L-gulose; UDP-L-Ara4N; UDP-L-Ara4FN; UDP-L-Ara4O; Undecaprenyl phosphate alpha-L-Ara4FN; Undecaprenyl phosphate alpha-L-Ara4N; alpha-D-Arabinopyranose 1-phosphate; N-Acetylmuramic acid 6-phosphate; GDP-D-arabinopyranose; CDP-4-dehydro-3,6-dideoxy-D-glucose epimer; CDP-ascarylose; UDP-4-keto-rhamnose; N-Acetyl-alpha-D-galactosamine 1-phosphate; UDP-L-arabinofuranose; UDP-2,3-diacetamido-2,3-dideoxy-alpha-D-glucuronate; UDP-2,3-diacetamido-2,3-dideoxy-alpha-D-mannuronate; 1,6-Anhydro-N-acetyl-beta-muramate; UDP-2-acetamido-2,6-dideoxy-beta-L-arabino-hexos-4-ulose; UDP-4-amino-4,6-dideoxy-N-acetyl-beta-L-altrosamine; UDP-2,4-bis(acetamido)-2,4,6-trideoxy-beta-L-altropyranose; 2,4-Bis(acetamido)-2,4,6-trideoxy-beta-L-altropyranose; Pseudaminic acid; CMP-pseudaminic acid; UDP-N,N'-diacetylbacillosamine; UDP-2-acetamido-3-amino-2,3-dideoxy-alpha-D-glucuronate; UDP-2-acetamido-2-deoxy-alpha-D-ribo-hex-3-uluronate; N,N'-Diacetyllegionaminate; CMP-N,N'-diacetyllegionaminate; 2,4-Diacetamido-2,4,6-trideoxy-D-mannopyranose; GDP-4-amino-4,6-dideoxy-alpha-D-mannose; GDP-4-acetamido-4,6-dideoxy-alpha-D-mannose; 3-Deoxy-D-glycero-D-galacto-non-2-ulopyranosonate; N-Acetylmuramic acid alpha-1-phosphate; 3-Deoxy-D-glycero-D-galacto-non-2-ulopyranosonate 9-phosphate; CMP-3-deoxy-D-glycero-D-galacto-non-2-ulopyranosonate; alpha-D-Galactosamine 1-phosphate

## Modules complete in this genome
* UDP-GlcNAc biosynthesis, prokaryotes, Fru-6P => UDP-GlcNAc (M00909)
* UDP-MurNAc biosynthesis, Fru-6P => UDP-MurNAc (M00995)

## Related pathways
* Glycolysis / Gluconeogenesis; Pentose and glucuronate interconversions; Fructose and mannose metabolism; Galactose metabolism; Ascorbate and aldarate metabolism; Starch and sucrose metabolism; Lipopolysaccharide biosynthesis; Peptidoglycan biosynthesis
